One subsystem of AGORA2 Escherichia coli O157 H7 str 1044, a genome-scale metabolic model of Escherichia coli O157 H7 str 1044, version 2.01: 33 reactions and 40 genes.

1. 3-hydroxycinnamate hydroxylase, EC 1.14.13.-
   3-hydroxycinnamic acid + proton + Nicotinamide adenine dinucleotide - reduced + O2 => 2,3-dihydroxicinnamic acid + Water + Nicotinamide adenine dinucleotide  (cytosol)
   Genes: ECOA_RS09135

2. 2,3-dihydroxycinnamate 1,2-dioxygenase, EC 1.13.11.16
   2,3-dihydroxicinnamic acid + O2 => proton + 2-hydroxy-6-ketononatrienedioate  (cytosol)
   Genes: ECOA_RS09130

3. 2-hydroxy-6-ketononotrienedioate hydrolase, EC 3.7.1.14
   Water + 2-hydroxy-6-ketononatrienedioate => Fumarate + proton + 2-Oxopent-4-enoate  (cytosol)
   Genes: ECOA_RS09125

4. 2-oxopent-4-enoate hydratase, EC 4.2.1.80
   Water + 2-Oxopent-4-enoate => 4-Hydroxy-2-oxopentanoate  (cytosol)
   Genes: ECOA_RS09120 or WP_000160723.1

5. 4-hydroxy-2-oxopentanoate aldolase, EC 4.1.3.39
   4-Hydroxy-2-oxopentanoate => Acetaldehyde + Pyruvate  (cytosol)
   Genes: (ECOA_RS09110 or WP_001013510.1) or (WP_001013510.1 or ECOA_RS09110)

6. 3-(3-hydroxy-phenyl)propionate hydroxylase, EC 1.14.13.-
   3-(3-hydroxy-phenyl)propionate + proton + Nicotinamide adenine dinucleotide - reduced + O2 => 3-(2,3-Dihydroxyphenyl)propanoate + Water + Nicotinamide adenine dinucleotide  (cytosol)
   Genes: ECOA_RS09135

7. 2,3-dihydroxypheylpropionate 1,2-dioxygenase, EC 1.13.11.16
   3-(2,3-Dihydroxyphenyl)propanoate + O2 => proton + 2-Hydroxy-6-oxonona-2,4-diene-1,9-dioate  (cytosol)
   Genes: ECOA_RS09130

8. 2-hydroxy-6-ketonona-2,4-dienedioic acid hydrolase, EC 3.7.1.-
   Water + 2-Hydroxy-6-oxonona-2,4-diene-1,9-dioate => proton + 2-Oxopent-4-enoate + Succinate  (cytosol)
   Genes: ECOA_RS09125

9. 3-deoxy-D-arabino-heptulosonate 7-phosphate synthetase, EC 4.1.2.15
   D-Erythrose 4-phosphate + Water + Phosphoenolpyruvate => 2-Dehydro-3-deoxy-D-arabino-heptonate 7-phosphate + hydrogenphosphate  (cytosol)
   Genes: unknown gene and (ECOA_RS09595 or ECOA_RS11070 or ECOA_RS22945) and unknown gene

10. 3-dehydroquinate synthase, EC 4.2.3.4
   2-Dehydro-3-deoxy-D-arabino-heptonate 7-phosphate => 3-Dehydroquinate + hydrogenphosphate  (cytosol)
   Genes: ECOA_RS00190 or WP_000439863.1

11. 3-dehydroquinate dehydratase, irreversible, EC 4.2.1.10
   3-Dehydroquinate => 3-Dehydroshikimate + Water  (cytosol)
   Genes: ECOA_RS11135

12. shikimate dehydrogenase, EC 1.1.1.25
   3-Dehydroshikimate + proton + Nicotinamide adenine dinucleotide phosphate - reduced <=> Nicotinamide adenine dinucleotide phosphate + Shikimate  (cytosol)
   Genes: ECOA_RS12080 or ECOA_RS11140 or WP_000451254.1 or WP_000383479.1

13. shikimate:NAD+ 3-oxidoreductase
   Nicotinamide adenine dinucleotide + Shikimate <=> 3-Dehydroshikimate + proton + Nicotinamide adenine dinucleotide - reduced  (cytosol)
   Genes: WP_000383479.1

14. shikimate kinase, EC 2.7.1.71
   ATP + Shikimate => ADP + proton + Shikimate 5-phosphate  (cytosol)
   Genes: ECOA_RS0128485 or ECOA_RS08950 or (WP_000818618.1 or WP_000193393.1)

15. 3-phosphoshikimate 1-carboxyvinyltransferase, EC 2.5.1.19
   Phosphoenolpyruvate + Shikimate 5-phosphate <=> 5-O-(1-Carboxyvinyl)-3-phosphoshikimate + hydrogenphosphate  (cytosol)
   Genes: ECOA_RS18340

16. chorismate synthase, EC 4.2.3.5
   5-O-(1-Carboxyvinyl)-3-phosphoshikimate => chorismate + hydrogenphosphate  (cytosol)
   Genes: WP_001297933.1 or ECOA_RS14130

17. chorismate mutase, EC 5.4.99.5
   chorismate => Prephenate  (cytosol)

18. L-arogenate aminotransferase
   L-Arogenate + 2-Oxoglutarate <=> L-glutamate + Prephenate  (cytosol)
   Genes: WP_001297164.1 or ECOA_RS21840

19. Phenylalanine Transaminase, EC 2.6.1.1, 2.6.1.42, 2.6.1.5, 2.6.1.57, 2.6.1.58, 2.6.1.9
   2-Oxoglutarate + L-phenylalanine <=> L-glutamate + keto-phenylpyruvate  (cytosol)
   Genes: ECOA_RS20725 or (unknown gene and (ECOA_RS03365 or WP_000108963.1))

20. L-arogenate:2-oxoglutarate aminotransferase, EC 2.6.1.57
   L-Arogenate + Oxaloacetate <=> L-aspartate + Prephenate  (cytosol)
   Genes: ECOA_RS20725 or ECOA_RS10865

21. prephenate dehydratase, EC 4.2.1.51
   proton + Prephenate => Carbon dioxide + Water + keto-phenylpyruvate  (cytosol)
   Genes: ECOA_RS22955

22. L-quinate:NADP+ 3-oxidoreductase
   Nicotinamide adenine dinucleotide phosphate + Quinate <=> 3-Dehydroquinate + proton + Nicotinamide adenine dinucleotide phosphate - reduced  (cytosol)
   Genes: WP_000383479.1

23. Quinate:NAD+ 5-oxidoreductase
   Nicotinamide adenine dinucleotide + Quinate <=> 3-Dehydroquinate + proton + Nicotinamide adenine dinucleotide - reduced  (cytosol)
   Genes: WP_000383479.1

24. Melilotate 3-monooxygenase, EC 1.14.13.4
   proton + Melilotate + Nicotinamide adenine dinucleotide - reduced + O2 => 3-(2,3-Dihydroxyphenyl)propanoate + Water + Nicotinamide adenine dinucleotide  (cytosol)
   Genes: ECOA_RS09135

25. Phenylacetate Coenzyme A Ligase, EC 6.2.1.30
   ATP + Coenzyme A + phenylacetate => AMP + phenylacetyl-CoA(4-) + Diphosphate  (cytosol)

26. predicted multicomponent oxygenase/reductase subunit for phenylacetic acid degradation, EC 1.14.13.149
   Water + O2 + phenylacetyl-CoA(4-) => cis-dihydrodiol derivative of phenylacetyl-CoA  (cytosol)

27. Beta-ketoadipyl-CoA thiolase, EC 2.3.1.16
   Coenzyme A + cis-dihydrodiol derivative of phenylacetyl-CoA + Water => Acetyl-CoA + 3-hydroxyadipyl-CoA  (cytosol)

28. L-Phenylalanine Carboxy-Lyase, EC 4.1.1.28, 4.1.1.53
   proton + L-phenylalanine => Carbon dioxide + 2-phenylethanamine  (cytosol)
   Genes: ECOA_RS02785 or WP_001005582.1

29. Phenylpropanoate Dioxygenase, EC 1.14.12.19
   proton + Nicotinamide adenine dinucleotide - reduced + O2 + Phenylpropanoate => cis-3-(3-carboxyethyl)-3,5-cyclohexadiene-1,2-diol + Nicotinamide adenine dinucleotide  (cytosol)
   Genes: ECOA_RS16415 or ECOA_RS16410 or (ECOA_RS16400 and ECOA_RS0125795)

30. 2,3-dihydroxyphenylpropionate dehydrogenase, EC 1.3.1.87
   cis-3-(3-carboxyethyl)-3,5-cyclohexadiene-1,2-diol + Nicotinamide adenine dinucleotide => 3-(2,3-Dihydroxyphenyl)propanoate + proton + Nicotinamide adenine dinucleotide - reduced  (cytosol)
   Genes: ECOA_RS16405

31. L-Phenylalanine ammonia-lyase
   L-phenylalanine <=> trans-Cinnamate + Ammonium  (cytosol)
   Genes: WP_001301840.1 or ECOA_RS30300

32. Cinnamate dioxygenase, EC 1.14.12.19, 1.14.12.-
   trans-Cinnamate + proton + Nicotinamide adenine dinucleotide - reduced + O2 => cis-3-(3-carboxyethenyl)-3,5-cyclohexadiene-1,2-diol + Nicotinamide adenine dinucleotide  (cytosol)
   Genes: ECOA_RS16415 or ECOA_RS16410

33. 2,3-dihydroxycinnamate dehydrogenase, EC 1.3.1.87
   cis-3-(3-carboxyethenyl)-3,5-cyclohexadiene-1,2-diol + Nicotinamide adenine dinucleotide => 2,3-dihydroxicinnamic acid + proton + Nicotinamide adenine dinucleotide - reduced  (cytosol)
   Genes: ECOA_RS16405

Subsystem: Phenylalanine metabolism